Lysine biosynthesis in Collinsella aerofaciens (metagenomic species pangenome msp_1244)
Subsystem of Gut microbiome atlas model msp_1244, a genome-scale metabolic model of Collinsella aerofaciens (metagenomic species pangenome msp_1244). It holds 13 reactions.
The model file names no subsystems; reactions are grouped by the subsystem or pathway that their identifiers have in BiGG, VMH, KEGG or MetaCyc, so a group may be only a fragment of its pathway.

1. N6-Acetyl-LL-2,6-diaminoheptanedioate amidohydrolase, EC 3.5.1.47
   H2O + N-acetyl-LL-2,6-diaminopimelate → Acetate + LL-2,6-Diaminopimelate  (cytosol)

2. N-Succinyl-LL-2,6-diaminoheptanedioate amidohydrolase, EC 3.5.1.18
   H2O + N-Succinyl-L-2,6-diaminopimelate ⇌ Succinate + LL-2,6-Diaminopimelate  (cytosol)

3. LL-2,6-Diaminoheptanedioate 2-epimerase, EC 5.1.1.7
   LL-2,6-Diaminopimelate ⇌ meso-2,6-Diaminopimelate  (cytosol)

4. meso-2,6-Diaminoheptanedioate carboxy-lyase, EC 4.1.1.20
   H+ + meso-2,6-Diaminopimelate → CO2 + L-Lysine  (cytosol)

5. N6-(L-1,3-Dicarboxypropyl)-L-lysine:NAD+ oxidoreductase, EC 1.5.1.7
   NADH + 2-Oxoglutarate + L-Lysine + H+ → H2O + NAD + Saccharopine  (cytosol)

6. UDP-N-acetylmuramoyl-L-alanyl-D-glutamate:meso-2,6-, EC 6.3.2.13
   ATP + meso-2,6-Diaminopimelate + UDP-N-acetylmuramoyl-L-alanyl-D-glutamate → ADP + Phosphate + H+ + UDP-N-acetylmuramoyl-L-alanyl-D-gamma-glutamyl-meso-2-6-diaminopimelate  (cytosol)

7. UDP-N-acetylmuramoyl-L-alanyl-D-glutamyl-meso-2,6-, EC 6.3.2.10, 6.3.2.15
   ATP + Ala-Ala + UDP-N-acetylmuramoyl-L-alanyl-D-gamma-glutamyl-meso-2-6-diaminopimelate → ADP + Phosphate + H+ + UDP-N-acetylmuramoyl-L-alanyl-D-glutamyl-6-carboxy-L-lysyl-D-alanyl- D-alanine  (cytosol)

8. LL-2,6-diaminoheptanedioate:2-oxoglutarate aminotransferase, EC 2.6.1.83
   2-Oxoglutarate + LL-2,6-Diaminopimelate → H2O + L-Glutamate + H+ + tetrahydrodipicolinate  (cytosol)

9. Acetyl-L,L-diaminopimelate aminotransferase, EC 2.6.1.-
   2-Oxoglutarate + N-acetyl-LL-2,6-diaminopimelate ⇌ L-Glutamate + L-2-Acetamido-6-oxopimelate  (cytosol)

10. N-Succinyl-L-2,6-diaminoheptanedioate:2-ocoglytarate, EC 2.6.1.17
   2-Oxoglutarate + N-Succinyl-L-2,6-diaminopimelate ⇌ L-Glutamate + N-Succinyl-L-2-amino-6-oxopimelate  (cytosol)

11. Succinyl-CoA:2,3,4,5-tetrahydropyridine-2,6-dicarboxylate, EC 2.3.1.117
   CoA + N-Succinyl-L-2-amino-6-oxopimelate → H2O + Succinyl-CoA + tetrahydrodipicolinate  (cytosol)

12. 2,3,4,5-Tetrahydrodipicolinate:NADP+ oxidoreductase, EC 1.3.1.26
   NADP + tetrahydrodipicolinate ⇌ NADPH + H+ + Dihydrodipicolinate  (cytosol)

13. Acetyl-CoA:L-2,3,4,5-tetrahydrodipicolinate N2-acetyltransferase, EC 2.3.1.89
   H2O + Acetyl-CoA + tetrahydrodipicolinate ⇌ CoA + L-2-Acetamido-6-oxopimelate  (cytosol)